Vitamin B2 metabolism in Bifidobacterium longum infantis ATCC 15697
Subsystem of AGORA 1.03 Bifidobacterium longum infantis ATCC 15697, a genome-scale metabolic model of Bifidobacterium longum infantis ATCC 15697. It holds 13 reactions and 10 genes.

1. 3,4-Dihydroxy-2-butanone-4-phosphate synthase (DB4PS), EC 4.1.99.12
   D-ribulose 5-phosphate(2-) => 3,4-dihydroxy-2-butanone 4-phosphate + Formate + H+  (cytosol)
   Genes: 391904.5.peg.390

2. riboflavin synthase (RBFSa), EC 2.5.1.78, 2.5.1.9
   4-(1-D-Ribitylamino)-5-aminouracil + 3,4-dihydroxy-2-butanone 4-phosphate => 6,7-Dimethyl-8-(1-D-ribityl)lumazine + 2 H2O + phosphate  (cytosol)
   Genes: 391904.5.peg.391

3. riboflavin synthase (RBFSb), EC 2.5.1.9
   2 6,7-Dimethyl-8-(1-D-ribityl)lumazine => 4-(1-D-Ribitylamino)-5-aminouracil + Riboflavin  (cytosol)
   Genes: 391904.5.peg.389

4. Riboflavin Kinase (RBFK), EC 2.7.1.26
   ATP + Riboflavin => ADP + FMN + H+  (cytosol)
   Genes: 391904.5.peg.2204

5. FMN Adenylyltransferase (FMNAT), EC 2.7.7.2
   ATP + FMN + H+ => FAD + Diphosphate  (cytosol)
   Genes: 391904.5.peg.2204

6. FMN reductase (FMNRx2), EC 1.5.1.-, 1.5.1.38, 1.5.1.39
   FMN + H+ + NADPH => Reduced FMN + NADP+  (cytosol)
   Genes: 391904.5.peg.2460

7. Ferroxidase (FERO), EC 1.16.3.1
   4 Fe2+ + 4 H+ + O2 => 4 Fe3+ + 2 H2O  (cytosol)
   Genes: 391904.5.peg.27

8. GTP cyclohydrolase II (GTPCII)
   GTP + 3 H2O => 2,5-Diamino-6-hydroxy-4-(5-phosphoribosylamino)-pyrimidine + Formate + 2 H+ + Diphosphate  (cytosol)
   Genes: 391904.5.peg.390

9. diaminohydroxyphosphoribosylaminopyrimidine deaminase (DHPPDA)
   2,5-Diamino-6-hydroxy-4-(5-phosphoribosylamino)-pyrimidine + H2O + H+ => 5-Amino-6-(5-phosphoribosylamino)uracil + Ammonium  (cytosol)
   Genes: 391904.5.peg.388

10. 5-amino-6-(5-phosphoribosylamino)uracil reductase (APRAUR), EC 1.1.1.193
   5-Amino-6-(5-phosphoribosylamino)uracil + H+ + NADPH => 5-Amino-6-(5-phosphoribitylamino)uracil + NADP+  (cytosol)
   Genes: 391904.5.peg.388

11. pyrimidine phosphatase (PMDPHT), EC 3.1.3.-, 3.1.3.104
   5-Amino-6-(5-phosphoribitylamino)uracil + H2O => 4-(1-D-Ribitylamino)-5-aminouracil + phosphate  (cytosol)

12. GTP diphosphokinase (GTPDPK), EC 2.7.6.5
   ATP + GTP => AMP + Guanosine 3-diphosphate 5-triphosphate + H+  (cytosol)
   Genes: 391904.5.peg.975

13. 5-Nucleotidase (dTMP) (NTD5_a), EC 3.1.3.35, 3.1.3.5, 3.1.3.89
   H2O + NMN => phosphate + N-Ribosylnicotinamide  (cytosol)
   Genes: 391904.5.peg.2173 or 391904.5.peg.696